Generated from BioCyc Pathway/Genome Database (SystemsBioinformatics/pub-data): L-tryptophan biosynthesis
Organism: Lactiplantibacillus plantarum WCFS1
6 reactions and 5 genes.

reaction | equation | compartment | EC | gene rule | PMID
Chorismate pyruvate-lyase (amino-accepting) | chorismate + L-glutamine -> anthranilate + pyruvate + L-glutamate + H+ | CCO-CYTOSOL | 4.1.3.27 | - | -
N-(5-Phospho-D-ribosyl)anthranilate:pyrophosphate | anthranilate + 5-phospho-alpha-D-ribose 1-diphosphate -> N-(5-phosphoribosyl)-anthranilate + diphosphate | CCO-CYTOSOL | 2.4.2.18 | lp_1654 | -
N-(5-Phospho-beta-D-ribosyl)anthranilate ketol-isomerase | N-(5-phosphoribosyl)-anthranilate -> 1-(o-carboxyphenylamino)-1'-deoxyribulose 5'-phosphate | CCO-CYTOSOL | 5.3.1.24 | lp_1656 | -
1-(2-Carboxyphenylamino)-1-deoxy-D-ribulose-5-phosphate | 1-(o-carboxyphenylamino)-1'-deoxyribulose 5'-phosphate + H+ -> CO2 + (1S,2R)-1-C-(indol-3-yl)glycerol 3-phosphate + H2O | CCO-CYTOSOL | 4.1.1.48 | lp_1655 | -
(1S,2R)-1-C-(indol-3-yl)glycerol 3-phosphate | (1S,2R)-1-C-(indol-3-yl)glycerol 3-phosphate -> indole + D-glyceraldehyde 3-phosphate | CCO-CYTOSOL | 4.1.2.8 | (lp_1658) or (lp_1657) | -
L-Serine hydro-lyase (adding indoleglycerol-phosphate) | indole + L-serine -> L-tryptophan + H2O | CCO-CYTOSOL | 4.2.1.122 | lp_1657 | -

Genes: lp_1658, lp_1657, lp_1656, lp_1655, lp_1654